Lahtvee2016 - Automatically generated model for S. cerevisiae - etoh40_2 (BioModels MODEL1511100004): For modelling purposes
Organism: Saccharomyces cerevisiae
10 reactions.

reaction | equation | compartment | EC | gene rule | PMID
total1: Farnesene synthase | 2-trans,6-trans-farnesyl diphosphate → diphosphate + beta-farnesene | cytosol | - | - | -
total3: 3-hydroxy-3-methylglutaryl-coenzyme A reductase 1 | 2 NADH + (S)-3-hydroxy-3-methylglutaryl-CoA → 2 NAD(+) + coenzyme A + (R)-mevalonate | cytosol | 1.1.1.34 | - | -
total2: Acetaldehyde dehydrogenase (acetylating) | NAD(+) + coenzyme A + acetaldehyde → NADH + acetyl-CoA | cytosol | - | - | -
total4: phosphotransacetylase | coenzyme A + acetyl phosphate ⇌ acetyl-CoA + phosphate | cytosol | - | - | -
FS_NADH: Farnesene synthesis (NADH) | 9 ATP + 6 NADH + 9 acetyl-CoA + 3 H2O → 9 ADP + 6 NAD(+) + 9 coenzyme A + 3 CO2 + 3 phosphate + 3 diphosphate + beta-farnesene | cytosol | - | - | -
FS_NADPH: Farnesene synthesis (NADPH) | 9 ATP + 6 NADPH + 9 acetyl-CoA + 3 H2O → 9 ADP + 6 NADP(+) + 9 coenzyme A + 3 CO2 + 3 phosphate + 3 diphosphate + beta-farnesene | cytosol | - | - | -
r0035: phosphoketolase | D-xylulose 5-phosphate + phosphate → D-glyceraldehyde 3-phosphate + H2O + acetyl phosphate | cytosol | - | - | -
total5: diphosphate-fructose-6-phosphate 1-phosphotransferase | beta-D-fructofuranose 6-phosphate + diphosphate → beta-D-fructofuranose 1,6-bisphosphate + phosphate | cytosol | - | - | -
total6: Second phosphoketolase | beta-D-fructofuranose 6-phosphate + phosphate → D-erythrose 4-phosphate + H2O + acetyl phosphate | cytosol | - | - | -
Boundary reactions, cytosol, leaves the system: beta-farnesene.